Nucleotide salvage pathway in Staphylococcus aureus subsp aureus 21193
Subsystem of AGORA2 Staphylococcus aureus subsp aureus 21193, a genome-scale metabolic model of Staphylococcus aureus subsp aureus 21193, version 2.01. It holds 4 reactions and 4 genes.

reaction | equation | compartment | EC | gene rule | PMID
ADPT: Adenine Phosphoribosyltransferase | Adenine + 5-Phospho-alpha-D-ribose 1-diphosphate → AMP + Diphosphate | cytosol | 2.4.2.7, 2.4.2.8 | SA21193_RS05475 | -
GUAPRT: Guanine Phosphoribosyltransferase | Guanine + 5-Phospho-alpha-D-ribose 1-diphosphate → GMP + Diphosphate | cytosol | 2.4.2.22, 2.4.2.7, 2.4.2.8 | SA21193_RS10470 | -
HXPRT: Hypoxanthine Phosphoribosyltransferase (Hypoxanthine) | Hypoxanthine + 5-Phospho-alpha-D-ribose 1-diphosphate → IMP + Diphosphate | cytosol | 2.4.2.8 | SA21193_RS10470 | -
UPPRT: uracil phosphoribosyltransferase | 5-Phospho-alpha-D-ribose 1-diphosphate + uracil → Diphosphate + UMP | cytosol | 2.4.2.9 | (SA21193_RS16595 or SA21193_RS15535) and SA21193_RS16595 | -